One subsystem of EMBL GEMs Acidaminococcus intestini RyC MR95, a genome-scale metabolic model of Acidaminococcus intestini RyC MR95: 4 reactions and 2 genes.
The model file names no subsystems; reactions are grouped by the subsystem or pathway that their identifiers have in BiGG, VMH, KEGG or MetaCyc, so a group may be only a fragment of its pathway.

1. Fatty acid biosynthesis (n-C10:0)
   Acetoacetyl-ACP + 11 H+ + 3 Malonyl-[acyl-carrier protein] + 8 NADPH → 3 Acyl carrier protein + 3 CO2 + Decanoyl-ACP (n-C10:0ACP) + 4 H2O + 8 NADP+  (cytosol)

2. B-ketoacyl synthetase (octadecanoate), EC 2.3.1.41
   Acetyl-CoA + 23 H+ + 8 Malonyl-CoA + 16 NADPH → 8 CO2 + 9 CoA + 7 H2O + 16 NADP+ + Octadecanoate (n-C18:0)  (cytosol)
   Genes: fabF and NQ562_RS04005

3. B-ketoacyl synthetase (n-C18:1)
   Acetyl-CoA + 22 H+ + 8 Malonyl-CoA + 15 NADPH → 8 CO2 + 9 CoA + 7 H2O + 15 NADP+ + Octadecenoate (n-C18:1)  (cytosol)
   Genes: fabF and NQ562_RS04005

4. B-ketoacyl synthetase (n-C16:1)
   Acetyl-CoA + 19 H+ + 7 Malonyl-CoA + 13 NADPH → 7 CO2 + 8 CoA + 6 H2O + Hexadecenoate (n-C16:1) + 13 NADP+  (cytosol)
   Genes: fabF and NQ562_RS04005

Genes: fabF, NQ562_RS04005

Subsystem: Fatty acid synthesis